Organism: Homo sapiens

## Associated metabolites
PE(18:2(9Z,12Z)/15:0); PE(18:2(9Z,12Z)/16:0); PE(18:2(9Z,12Z)/16:1(9Z)); PE(18:2(9Z,12Z)/18:0); PE(18:2(9Z,12Z)/18:1(11Z)); PE(18:2(9Z,12Z)/18:1(9Z)); PE(18:2(9Z,12Z)/18:2(9Z,12Z)); PE(18:2(9Z,12Z)/18:3(6Z,9Z,12Z)); PE(18:2(9Z,12Z)/18:3(9Z,12Z,15Z)); PE(18:2(9Z,12Z)/18:4(6Z,9Z,12Z,15Z)); PE(18:2(9Z,12Z)/20:0); PE(18:2(9Z,12Z)/20:1(11Z)); PE(18:2(9Z,12Z)/20:2(11Z,14Z)); PE(18:2(9Z,12Z)/20:3(5Z,8Z,11Z)); PE(18:2(9Z,12Z)/20:3(8Z,11Z,14Z)); PE(18:2(9Z,12Z)/20:4(5Z,8Z,11Z,14Z)); PE(18:2(9Z,12Z)/20:4(8Z,11Z,14Z,17Z)); PE(18:2(9Z,12Z)/20:5(5Z,8Z,11Z,14Z,17Z)); PE(18:2(9Z,12Z)/22:0); PE(18:2(9Z,12Z)/22:1(13Z)); PE(18:2(9Z,12Z)/22:2(13Z,16Z)); PE(18:2(9Z,12Z)/22:4(7Z,10Z,13Z,16Z)); PE(18:2(9Z,12Z)/22:5(4Z,7Z,10Z,13Z,16Z)); PE(18:2(9Z,12Z)/22:5(7Z,10Z,13Z,16Z,19Z)); PE(18:2(9Z,12Z)/22:6(4Z,7Z,10Z,13Z,16Z,19Z)); PE(18:2(9Z,12Z)/24:0); PE(18:2(9Z,12Z)/24:1(15Z)); PE(18:2(9Z,12Z)/P-16:0); PE(18:2(9Z,12Z)/P-18:0); PE(18:2(9Z,12Z)/P-18:1(11Z)); PE(18:2(9Z,12Z)/P-18:1(9Z)); PE(18:3(6Z,9Z,12Z)/14:0); PE(18:3(6Z,9Z,12Z)/14:1(9Z)); PE(18:3(6Z,9Z,12Z)/15:0); PE(18:3(6Z,9Z,12Z)/16:0); PE(18:3(6Z,9Z,12Z)/16:1(9Z)); PE(18:3(6Z,9Z,12Z)/18:0); PE(18:3(6Z,9Z,12Z)/18:1(11Z)); PE(18:3(6Z,9Z,12Z)/18:1(9Z)); PE(18:3(6Z,9Z,12Z)/18:2(9Z,12Z)); PE(18:3(6Z,9Z,12Z)/18:3(6Z,9Z,12Z)); PE(18:3(6Z,9Z,12Z)/18:3(9Z,12Z,15Z)); PE(18:3(6Z,9Z,12Z)/18:4(6Z,9Z,12Z,15Z)); PE(18:3(6Z,9Z,12Z)/20:0); PE(18:3(6Z,9Z,12Z)/20:1(11Z)); PE(18:3(6Z,9Z,12Z)/20:2(11Z,14Z)); PE(18:3(6Z,9Z,12Z)/20:3(5Z,8Z,11Z)); PE(18:3(6Z,9Z,12Z)/20:3(8Z,11Z,14Z)); PE(18:3(6Z,9Z,12Z)/20:4(5Z,8Z,11Z,14Z)); PE(18:3(6Z,9Z,12Z)/20:4(8Z,11Z,14Z,17Z)); PE(18:3(6Z,9Z,12Z)/20:5(5Z,8Z,11Z,14Z,17Z)); PE(18:3(6Z,9Z,12Z)/22:0); PE(18:3(6Z,9Z,12Z)/22:1(13Z)); PE(18:3(6Z,9Z,12Z)/22:2(13Z,16Z)); PE(18:3(6Z,9Z,12Z)/22:4(7Z,10Z,13Z,16Z)); PE(18:3(6Z,9Z,12Z)/22:5(4Z,7Z,10Z,13Z,16Z)); PE(18:3(6Z,9Z,12Z)/22:5(7Z,10Z,13Z,16Z,19Z)); PE(18:3(6Z,9Z,12Z)/22:6(4Z,7Z,10Z,13Z,16Z,19Z)); PE(18:3(6Z,9Z,12Z)/24:0); PE(18:3(6Z,9Z,12Z)/24:1(15Z)); PE(18:3(6Z,9Z,12Z)/P-16:0); PE(18:3(6Z,9Z,12Z)/P-18:0); PE(18:3(6Z,9Z,12Z)/P-18:1(11Z)); PE(18:3(6Z,9Z,12Z)/P-18:1(9Z)); PE(18:3(9Z,12Z,15Z)/14:0); PE(18:3(9Z,12Z,15Z)/14:1(9Z)); PE(18:3(9Z,12Z,15Z)/15:0); PE(18:3(9Z,12Z,15Z)/16:0); PE(18:3(9Z,12Z,15Z)/16:1(9Z)); PE(18:3(9Z,12Z,15Z)/18:0); PE(18:3(9Z,12Z,15Z)/18:1(11Z)); PE(18:3(9Z,12Z,15Z)/18:1(9Z)); PE(18:3(9Z,12Z,15Z)/18:2(9Z,12Z)); PE(18:3(9Z,12Z,15Z)/18:3(6Z,9Z,12Z)); PE(18:3(9Z,12Z,15Z)/18:3(9Z,12Z,15Z)); PE(18:3(9Z,12Z,15Z)/18:4(6Z,9Z,12Z,15Z)); PE(18:3(9Z,12Z,15Z)/20:0); PE(18:3(9Z,12Z,15Z)/20:1(11Z)); PE(18:3(9Z,12Z,15Z)/20:2(11Z,14Z)); PE(18:3(9Z,12Z,15Z)/20:3(5Z,8Z,11Z)); PE(18:3(9Z,12Z,15Z)/20:3(8Z,11Z,14Z)); PE(18:3(9Z,12Z,15Z)/20:4(5Z,8Z,11Z,14Z)); PE(18:3(9Z,12Z,15Z)/20:4(8Z,11Z,14Z,17Z)); PE(18:3(9Z,12Z,15Z)/20:5(5Z,8Z,11Z,14Z,17Z)); PE(18:3(9Z,12Z,15Z)/22:0); PE(18:3(9Z,12Z,15Z)/22:1(13Z)); PE(18:3(9Z,12Z,15Z)/22:2(13Z,16Z)); PE(18:3(9Z,12Z,15Z)/22:4(7Z,10Z,13Z,16Z)); PE(18:3(9Z,12Z,15Z)/22:5(4Z,7Z,10Z,13Z,16Z)); PE(18:3(9Z,12Z,15Z)/22:5(7Z,10Z,13Z,16Z,19Z)); PE(18:3(9Z,12Z,15Z)/22:6(4Z,7Z,10Z,13Z,16Z,19Z)); PE(18:3(9Z,12Z,15Z)/24:0); PE(18:3(9Z,12Z,15Z)/24:1(15Z)); PE(18:3(9Z,12Z,15Z)/P-16:0); PE(18:3(9Z,12Z,15Z)/P-18:0); PE(18:3(9Z,12Z,15Z)/P-18:1(11Z)); PE(18:3(9Z,12Z,15Z)/P-18:1(9Z)); PE(18:4(6Z,9Z,12Z,15Z)/14:0); PE(18:4(6Z,9Z,12Z,15Z)/14:1(9Z)); PE(18:4(6Z,9Z,12Z,15Z)/15:0); PE(18:4(6Z,9Z,12Z,15Z)/16:0); PE(18:4(6Z,9Z,12Z,15Z)/16:1(9Z)); PE(18:4(6Z,9Z,12Z,15Z)/18:0); PE(18:4(6Z,9Z,12Z,15Z)/18:1(11Z)); PE(18:4(6Z,9Z,12Z,15Z)/18:1(9Z)); PE(18:4(6Z,9Z,12Z,15Z)/18:2(9Z,12Z)); PE(18:4(6Z,9Z,12Z,15Z)/18:3(6Z,9Z,12Z)); PE(18:4(6Z,9Z,12Z,15Z)/18:3(9Z,12Z,15Z)); PE(18:4(6Z,9Z,12Z,15Z)/18:4(6Z,9Z,12Z,15Z)); PE(18:4(6Z,9Z,12Z,15Z)/20:0); PE(18:4(6Z,9Z,12Z,15Z)/20:1(11Z)); PE(18:4(6Z,9Z,12Z,15Z)/20:2(11Z,14Z)); PE(18:4(6Z,9Z,12Z,15Z)/20:3(5Z,8Z,11Z)); PE(18:4(6Z,9Z,12Z,15Z)/20:3(8Z,11Z,14Z)); PE(18:4(6Z,9Z,12Z,15Z)/20:4(5Z,8Z,11Z,14Z)); PE(18:4(6Z,9Z,12Z,15Z)/20:4(8Z,11Z,14Z,17Z)); PE(18:4(6Z,9Z,12Z,15Z)/20:5(5Z,8Z,11Z,14Z,17Z)); PE(18:4(6Z,9Z,12Z,15Z)/22:0); PE(18:4(6Z,9Z,12Z,15Z)/22:1(13Z)); PE(18:4(6Z,9Z,12Z,15Z)/22:2(13Z,16Z)); PE(18:4(6Z,9Z,12Z,15Z)/22:4(7Z,10Z,13Z,16Z)); PE(18:4(6Z,9Z,12Z,15Z)/22:5(4Z,7Z,10Z,13Z,16Z)); PE(18:4(6Z,9Z,12Z,15Z)/22:5(7Z,10Z,13Z,16Z,19Z)); PE(18:4(6Z,9Z,12Z,15Z)/22:6(4Z,7Z,10Z,13Z,16Z,19Z)); PE(18:4(6Z,9Z,12Z,15Z)/24:0); PE(18:4(6Z,9Z,12Z,15Z)/24:1(15Z)); PE(18:4(6Z,9Z,12Z,15Z)/P-16:0); PE(18:4(6Z,9Z,12Z,15Z)/P-18:0); PE(18:4(6Z,9Z,12Z,15Z)/P-18:1(11Z)); PE(18:4(6Z,9Z,12Z,15Z)/P-18:1(9Z)); PE(20:0/14:0); PE(20:0/14:1(9Z)); PE(20:0/15:0); PE(20:0/16:0); PE(20:0/16:1(9Z)); PE(20:0/18:0); PE(20:0/18:1(11Z)); PE(20:0/18:1(9Z)); PE(20:0/18:2(9Z,12Z)); PE(20:0/18:3(6Z,9Z,12Z)); PE(20:0/18:3(9Z,12Z,15Z)); PE(20:0/18:4(6Z,9Z,12Z,15Z)); PE(20:0/20:0); PE(20:0/20:1(11Z)); PE(20:0/20:2(11Z,14Z)); PE(20:0/20:3(5Z,8Z,11Z)); PE(20:0/20:3(8Z,11Z,14Z)); PE(20:0/20:4(5Z,8Z,11Z,14Z)); PE(20:0/20:4(8Z,11Z,14Z,17Z)); PE(20:0/20:5(5Z,8Z,11Z,14Z,17Z)); PE(20:0/22:0); PE(20:0/22:1(13Z)); PE(20:0/22:2(13Z,16Z)); PE(20:0/22:4(7Z,10Z,13Z,16Z)); PE(20:0/22:5(4Z,7Z,10Z,13Z,16Z)); PE(20:0/22:5(7Z,10Z,13Z,16Z,19Z)); PE(20:0/22:6(4Z,7Z,10Z,13Z,16Z,19Z)); PE(20:0/24:0); PE(20:0/24:1(15Z)); PE(20:0/P-16:0); PE(20:0/P-18:0); PE(20:0/P-18:1(11Z)); PE(20:0/P-18:1(9Z)); PE(20:1(11Z)/14:0); PE(20:1(11Z)/14:1(9Z)); PE(20:1(11Z)/15:0); PE(20:1(11Z)/16:0); PE(20:1(11Z)/16:1(9Z)); PE(20:1(11Z)/18:0); PE(20:1(11Z)/18:1(11Z)); PE(20:1(11Z)/18:1(9Z)); PE(20:1(11Z)/18:2(9Z,12Z)); PE(20:1(11Z)/18:3(6Z,9Z,12Z)); PE(20:1(11Z)/18:3(9Z,12Z,15Z)); PE(20:1(11Z)/18:4(6Z,9Z,12Z,15Z)); PE(20:1(11Z)/20:0); PE(20:1(11Z)/20:1(11Z)); PE(20:1(11Z)/20:2(11Z,14Z)); PE(20:1(11Z)/20:3(5Z,8Z,11Z)); PE(20:1(11Z)/20:3(8Z,11Z,14Z)); PE(20:1(11Z)/20:4(5Z,8Z,11Z,14Z)); PE(20:1(11Z)/20:4(8Z,11Z,14Z,17Z)); PE(20:1(11Z)/20:5(5Z,8Z,11Z,14Z,17Z)); PE(20:1(11Z)/22:0); PE(20:1(11Z)/22:1(13Z)); PE(20:1(11Z)/22:2(13Z,16Z)); PE(20:1(11Z)/22:4(7Z,10Z,13Z,16Z)); PE(20:1(11Z)/22:5(4Z,7Z,10Z,13Z,16Z)); PE(20:1(11Z)/22:5(7Z,10Z,13Z,16Z,19Z)); PE(20:1(11Z)/22:6(4Z,7Z,10Z,13Z,16Z,19Z)); PE(20:1(11Z)/24:0); PE(20:1(11Z)/24:1(15Z)); PE(20:1(11Z)/P-16:0); PE(20:1(11Z)/P-18:0); PE(20:1(11Z)/P-18:1(11Z)); PE(20:1(11Z)/P-18:1(9Z)); PE(20:2(11Z,14Z)/14:0); PE(20:2(11Z,14Z)/14:1(9Z)); PE(20:2(11Z,14Z)/15:0); PE(20:2(11Z,14Z)/16:0); PE(20:2(11Z,14Z)/16:1(9Z)); PE(20:2(11Z,14Z)/18:0); PE(20:2(11Z,14Z)/18:1(11Z)); PE(20:2(11Z,14Z)/18:1(9Z)); PE(20:2(11Z,14Z)/18:2(9Z,12Z)); PE(20:2(11Z,14Z)/18:3(6Z,9Z,12Z)); PE(20:2(11Z,14Z)/18:3(9Z,12Z,15Z)); PE(20:2(11Z,14Z)/18:4(6Z,9Z,12Z,15Z)); PE(20:2(11Z,14Z)/20:0); PE(20:2(11Z,14Z)/20:1(11Z)); PE(20:2(11Z,14Z)/20:2(11Z,14Z)); PE(20:2(11Z,14Z)/20:3(5Z,8Z,11Z)); PE(20:2(11Z,14Z)/20:3(8Z,11Z,14Z)); PE(20:2(11Z,14Z)/20:4(5Z,8Z,11Z,14Z)); PE(20:2(11Z,14Z)/20:4(8Z,11Z,14Z,17Z)); PE(20:2(11Z,14Z)/20:5(5Z,8Z,11Z,14Z,17Z)); PE(20:2(11Z,14Z)/22:0); PE(20:2(11Z,14Z)/22:1(13Z)); PE(20:2(11Z,14Z)/22:2(13Z,16Z)); PE(20:2(11Z,14Z)/22:4(7Z,10Z,13Z,16Z)); PE(20:2(11Z,14Z)/22:5(4Z,7Z,10Z,13Z,16Z)); PE(20:2(11Z,14Z)/22:5(7Z,10Z,13Z,16Z,19Z)); PE(20:2(11Z,14Z)/22:6(4Z,7Z,10Z,13Z,16Z,19Z)); PE(20:2(11Z,14Z)/24:0); PE(20:2(11Z,14Z)/24:1(15Z)); PE(20:2(11Z,14Z)/P-16:0); PE(20:2(11Z,14Z)/P-18:0); PE(20:2(11Z,14Z)/P-18:1(11Z)); PE(20:2(11Z,14Z)/P-18:1(9Z)); PE(20:3(5Z,8Z,11Z)/14:0); PE(20:3(5Z,8Z,11Z)/14:1(9Z)); PE(20:3(5Z,8Z,11Z)/15:0); PE(20:3(5Z,8Z,11Z)/16:0); PE(20:3(5Z,8Z,11Z)/16:1(9Z)); PE(20:3(5Z,8Z,11Z)/18:0); PE(20:3(5Z,8Z,11Z)/18:1(11Z)); PE(20:3(5Z,8Z,11Z)/18:1(9Z)); PE(20:3(5Z,8Z,11Z)/18:2(9Z,12Z)); PE(20:3(5Z,8Z,11Z)/18:3(6Z,9Z,12Z)); PE(20:3(5Z,8Z,11Z)/18:3(9Z,12Z,15Z)); PE(20:3(5Z,8Z,11Z)/18:4(6Z,9Z,12Z,15Z)); PE(20:3(5Z,8Z,11Z)/20:0); PE(20:3(5Z,8Z,11Z)/20:1(11Z)); PE(20:3(5Z,8Z,11Z)/20:2(11Z,14Z)); PE(20:3(5Z,8Z,11Z)/20:3(5Z,8Z,11Z)); PE(20:3(5Z,8Z,11Z)/20:3(8Z,11Z,14Z)); PE(20:3(5Z,8Z,11Z)/20:4(5Z,8Z,11Z,14Z)); PE(20:3(5Z,8Z,11Z)/20:4(8Z,11Z,14Z,17Z)); PE(20:3(5Z,8Z,11Z)/20:5(5Z,8Z,11Z,14Z,17Z)); PE(20:3(5Z,8Z,11Z)/22:0); PE(20:3(5Z,8Z,11Z)/22:1(13Z)); PE(20:3(5Z,8Z,11Z)/22:2(13Z,16Z)); PE(20:3(5Z,8Z,11Z)/22:4(7Z,10Z,13Z,16Z)); PE(20:3(5Z,8Z,11Z)/22:5(4Z,7Z,10Z,13Z,16Z)); PE(20:3(5Z,8Z,11Z)/22:5(7Z,10Z,13Z,16Z,19Z)); PE(20:3(5Z,8Z,11Z)/22:6(4Z,7Z,10Z,13Z,16Z,19Z)); PE(20:3(5Z,8Z,11Z)/24:0); PE(20:3(5Z,8Z,11Z)/24:1(15Z)); PE(20:3(5Z,8Z,11Z)/P-16:0); PE(20:3(5Z,8Z,11Z)/P-18:0); PE(20:3(5Z,8Z,11Z)/P-18:1(11Z)); PE(20:3(5Z,8Z,11Z)/P-18:1(9Z)); PE(20:3(8Z,11Z,14Z)/14:0); PE(20:3(8Z,11Z,14Z)/14:1(9Z)); PE(20:3(8Z,11Z,14Z)/15:0); PE(20:3(8Z,11Z,14Z)/16:0); PE(20:3(8Z,11Z,14Z)/16:1(9Z)); PE(20:3(8Z,11Z,14Z)/18:0); PE(20:3(8Z,11Z,14Z)/18:1(11Z)); PE(20:3(8Z,11Z,14Z)/18:1(9Z)); PE(20:3(8Z,11Z,14Z)/18:2(9Z,12Z)); PE(20:3(8Z,11Z,14Z)/18:3(6Z,9Z,12Z)); PE(20:3(8Z,11Z,14Z)/18:3(9Z,12Z,15Z)); PE(20:3(8Z,11Z,14Z)/18:4(6Z,9Z,12Z,15Z)); PE(20:3(8Z,11Z,14Z)/20:0); PE(20:3(8Z,11Z,14Z)/20:1(11Z)); PE(20:3(8Z,11Z,14Z)/20:2(11Z,14Z)); PE(20:3(8Z,11Z,14Z)/20:3(5Z,8Z,11Z)); PE(20:3(8Z,11Z,14Z)/20:3(8Z,11Z,14Z)); PE(20:3(8Z,11Z,14Z)/20:4(5Z,8Z,11Z,14Z)); PE(20:3(8Z,11Z,14Z)/20:4(8Z,11Z,14Z,17Z)); PE(20:3(8Z,11Z,14Z)/20:5(5Z,8Z,11Z,14Z,17Z)); PE(20:3(8Z,11Z,14Z)/22:0); PE(20:3(8Z,11Z,14Z)/22:1(13Z)); PE(20:3(8Z,11Z,14Z)/22:2(13Z,16Z)); PE(20:3(8Z,11Z,14Z)/22:4(7Z,10Z,13Z,16Z)); PE(20:3(8Z,11Z,14Z)/22:5(4Z,7Z,10Z,13Z,16Z)); PE(20:3(8Z,11Z,14Z)/22:5(7Z,10Z,13Z,16Z,19Z)); PE(20:3(8Z,11Z,14Z)/22:6(4Z,7Z,10Z,13Z,16Z,19Z)); PE(20:3(8Z,11Z,14Z)/24:0); PE(20:3(8Z,11Z,14Z)/24:1(15Z)); PE(20:3(8Z,11Z,14Z)/P-16:0); PE(20:3(8Z,11Z,14Z)/P-18:0); PE(20:3(8Z,11Z,14Z)/P-18:1(11Z)); PE(20:3(8Z,11Z,14Z)/P-18:1(9Z)); PE(20:4(5Z,8Z,11Z,14Z)/14:0); PE(20:4(5Z,8Z,11Z,14Z)/14:1(9Z)); PE(20:4(5Z,8Z,11Z,14Z)/15:0); PE(20:4(5Z,8Z,11Z,14Z)/16:0); PE(20:4(5Z,8Z,11Z,14Z)/16:1(9Z)); PE(20:4(5Z,8Z,11Z,14Z)/18:0); PE(20:4(5Z,8Z,11Z,14Z)/18:1(11Z)); PE(20:4(5Z,8Z,11Z,14Z)/18:1(9Z)); PE(20:4(5Z,8Z,11Z,14Z)/18:2(9Z,12Z)); PE(20:4(5Z,8Z,11Z,14Z)/18:3(6Z,9Z,12Z)); PE(20:4(5Z,8Z,11Z,14Z)/18:3(9Z,12Z,15Z)); PE(20:4(5Z,8Z,11Z,14Z)/18:4(6Z,9Z,12Z,15Z)); PE(20:4(5Z,8Z,11Z,14Z)/20:0); PE(20:4(5Z,8Z,11Z,14Z)/20:1(11Z)); PE(20:4(5Z,8Z,11Z,14Z)/20:2(11Z,14Z)); PE(20:4(5Z,8Z,11Z,14Z)/20:3(5Z,8Z,11Z)); PE(20:4(5Z,8Z,11Z,14Z)/20:3(8Z,11Z,14Z)); PE(20:4(5Z,8Z,11Z,14Z)/20:4(5Z,8Z,11Z,14Z)); PE(20:4(5Z,8Z,11Z,14Z)/20:4(8Z,11Z,14Z,17Z)); PE(20:4(5Z,8Z,11Z,14Z)/20:5(5Z,8Z,11Z,14Z,17Z)); PE(20:4(5Z,8Z,11Z,14Z)/22:0); PE(20:4(5Z,8Z,11Z,14Z)/22:1(13Z)); PE(20:4(5Z,8Z,11Z,14Z)/22:2(13Z,16Z)); PE(20:4(5Z,8Z,11Z,14Z)/22:4(7Z,10Z,13Z,16Z)); PE(20:4(5Z,8Z,11Z,14Z)/22:5(4Z,7Z,10Z,13Z,16Z)); PE(20:4(5Z,8Z,11Z,14Z)/22:5(7Z,10Z,13Z,16Z,19Z)); PE(20:4(5Z,8Z,11Z,14Z)/22:6(4Z,7Z,10Z,13Z,16Z,19Z)); PE(20:4(5Z,8Z,11Z,14Z)/24:0); PE(20:4(5Z,8Z,11Z,14Z)/24:1(15Z)); PE(20:4(5Z,8Z,11Z,14Z)/P-16:0); PE(20:4(5Z,8Z,11Z,14Z)/P-18:0); PE(20:4(5Z,8Z,11Z,14Z)/P-18:1(11Z)); PE(20:4(5Z,8Z,11Z,14Z)/P-18:1(9Z)); PE(20:4(8Z,11Z,14Z,17Z)/14:0); PE(20:4(8Z,11Z,14Z,17Z)/14:1(9Z)); PE(20:4(8Z,11Z,14Z,17Z)/15:0); PE(20:4(8Z,11Z,14Z,17Z)/16:0); PE(20:4(8Z,11Z,14Z,17Z)/16:1(9Z)); PE(20:4(8Z,11Z,14Z,17Z)/18:0); PE(20:4(8Z,11Z,14Z,17Z)/18:1(11Z)); PE(20:4(8Z,11Z,14Z,17Z)/18:1(9Z)); PE(20:4(8Z,11Z,14Z,17Z)/18:2(9Z,12Z)); PE(20:4(8Z,11Z,14Z,17Z)/18:3(6Z,9Z,12Z)); PE(20:4(8Z,11Z,14Z,17Z)/18:3(9Z,12Z,15Z)); PE(20:4(8Z,11Z,14Z,17Z)/18:4(6Z,9Z,12Z,15Z)); PE(20:4(8Z,11Z,14Z,17Z)/20:0); PE(20:4(8Z,11Z,14Z,17Z)/20:1(11Z)); PE(20:4(8Z,11Z,14Z,17Z)/20:2(11Z,14Z)); PE(20:4(8Z,11Z,14Z,17Z)/20:3(5Z,8Z,11Z)); PE(20:4(8Z,11Z,14Z,17Z)/20:3(8Z,11Z,14Z)); PE(20:4(8Z,11Z,14Z,17Z)/20:4(5Z,8Z,11Z,14Z)); PE(20:4(8Z,11Z,14Z,17Z)/20:4(8Z,11Z,14Z,17Z)); PE(20:4(8Z,11Z,14Z,17Z)/20:5(5Z,8Z,11Z,14Z,17Z)); PE(20:4(8Z,11Z,14Z,17Z)/22:0); PE(20:4(8Z,11Z,14Z,17Z)/22:1(13Z)); PE(20:4(8Z,11Z,14Z,17Z)/22:2(13Z,16Z)); PE(20:4(8Z,11Z,14Z,17Z)/22:4(7Z,10Z,13Z,16Z)); PE(20:4(8Z,11Z,14Z,17Z)/22:5(4Z,7Z,10Z,13Z,16Z)); PE(20:4(8Z,11Z,14Z,17Z)/22:5(7Z,10Z,13Z,16Z,19Z)); PE(20:4(8Z,11Z,14Z,17Z)/22:6(4Z,7Z,10Z,13Z,16Z,19Z)); PE(20:4(8Z,11Z,14Z,17Z)/24:0); PE(20:4(8Z,11Z,14Z,17Z)/24:1(15Z)); PE(20:4(8Z,11Z,14Z,17Z)/P-16:0); PE(20:4(8Z,11Z,14Z,17Z)/P-18:0); PE(20:4(8Z,11Z,14Z,17Z)/P-18:1(11Z)); PE(20:4(8Z,11Z,14Z,17Z)/P-18:1(9Z)); PE(20:5(5Z,8Z,11Z,14Z,17Z)/14:0); PE(20:5(5Z,8Z,11Z,14Z,17Z)/14:1(9Z)); PE(20:5(5Z,8Z,11Z,14Z,17Z)/15:0); PE(20:5(5Z,8Z,11Z,14Z,17Z)/16:0); PE(20:5(5Z,8Z,11Z,14Z,17Z)/16:1(9Z)); PE(20:5(5Z,8Z,11Z,14Z,17Z)/18:0); PE(20:5(5Z,8Z,11Z,14Z,17Z)/18:1(11Z)); PE(20:5(5Z,8Z,11Z,14Z,17Z)/18:1(9Z)); PE(20:5(5Z,8Z,11Z,14Z,17Z)/18:2(9Z,12Z)); PE(20:5(5Z,8Z,11Z,14Z,17Z)/18:3(6Z,9Z,12Z)); PE(20:5(5Z,8Z,11Z,14Z,17Z)/18:3(9Z,12Z,15Z)); PE(20:5(5Z,8Z,11Z,14Z,17Z)/18:4(6Z,9Z,12Z,15Z)); PE(20:5(5Z,8Z,11Z,14Z,17Z)/20:0); PE(20:5(5Z,8Z,11Z,14Z,17Z)/20:1(11Z)); PE(20:5(5Z,8Z,11Z,14Z,17Z)/20:2(11Z,14Z)); PE(20:5(5Z,8Z,11Z,14Z,17Z)/20:3(5Z,8Z,11Z)); PE(20:5(5Z,8Z,11Z,14Z,17Z)/20:3(8Z,11Z,14Z)); PE(20:5(5Z,8Z,11Z,14Z,17Z)/20:4(5Z,8Z,11Z,14Z)); PE(20:5(5Z,8Z,11Z,14Z,17Z)/20:4(8Z,11Z,14Z,17Z)); PE(20:5(5Z,8Z,11Z,14Z,17Z)/20:5(5Z,8Z,11Z,14Z,17Z)); PE(20:5(5Z,8Z,11Z,14Z,17Z)/22:0); PE(20:5(5Z,8Z,11Z,14Z,17Z)/22:1(13Z)); PE(20:5(5Z,8Z,11Z,14Z,17Z)/22:2(13Z,16Z)); PE(20:5(5Z,8Z,11Z,14Z,17Z)/22:4(7Z,10Z,13Z,16Z)); PE(20:5(5Z,8Z,11Z,14Z,17Z)/22:5(4Z,7Z,10Z,13Z,16Z)); PE(20:5(5Z,8Z,11Z,14Z,17Z)/22:5(7Z,10Z,13Z,16Z,19Z)); PE(20:5(5Z,8Z,11Z,14Z,17Z)/22:6(4Z,7Z,10Z,13Z,16Z,19Z)); PE(20:5(5Z,8Z,11Z,14Z,17Z)/24:0); PE(20:5(5Z,8Z,11Z,14Z,17Z)/24:1(15Z)); PE(20:5(5Z,8Z,11Z,14Z,17Z)/P-16:0); PE(20:5(5Z,8Z,11Z,14Z,17Z)/P-18:0); PE(20:5(5Z,8Z,11Z,14Z,17Z)/P-18:1(11Z)); PE(20:5(5Z,8Z,11Z,14Z,17Z)/P-18:1(9Z)); PE(22:0/14:0); PE(22:0/14:1(9Z)); PE(22:0/15:0); PE(22:0/16:0); PE(22:0/16:1(9Z)); PE(22:0/18:0); PE(22:0/18:1(11Z)); PE(22:0/18:1(9Z)); PE(22:0/18:2(9Z,12Z)); PE(22:0/18:3(6Z,9Z,12Z)); PE(22:0/18:3(9Z,12Z,15Z)); PE(22:0/18:4(6Z,9Z,12Z,15Z)); PE(22:0/20:0); PE(22:0/20:1(11Z)); PE(22:0/20:2(11Z,14Z)); PE(22:0/20:3(5Z,8Z,11Z)); PE(22:0/20:3(8Z,11Z,14Z)); PE(22:0/20:4(5Z,8Z,11Z,14Z)); PE(22:0/20:4(8Z,11Z,14Z,17Z)); PE(22:0/20:5(5Z,8Z,11Z,14Z,17Z)); PE(22:0/22:0); PE(22:0/22:1(13Z)); PE(22:0/22:2(13Z,16Z)); PE(22:0/22:4(7Z,10Z,13Z,16Z)); PE(22:0/22:5(4Z,7Z,10Z,13Z,16Z)); PE(22:0/22:5(7Z,10Z,13Z,16Z,19Z)); PE(22:0/22:6(4Z,7Z,10Z,13Z,16Z,19Z)); PE(22:0/24:0); PE(22:0/24:1(15Z)); PE(22:0/P-16:0); PE(22:0/P-18:0); PE(22:0/P-18:1(11Z)); PE(22:0/P-18:1(9Z)); PE(22:1(13Z)/14:0); PE(22:1(13Z)/14:1(9Z)); PE(22:1(13Z)/15:0); PE(22:1(13Z)/16:0); PE(22:1(13Z)/16:1(9Z)); PE(22:1(13Z)/18:0); PE(22:1(13Z)/18:1(11Z)); PE(22:1(13Z)/18:1(9Z)); PE(22:1(13Z)/18:2(9Z,12Z)); PE(22:1(13Z)/18:3(6Z,9Z,12Z)); PE(22:1(13Z)/18:3(9Z,12Z,15Z)); PE(22:1(13Z)/18:4(6Z,9Z,12Z,15Z)); PE(22:1(13Z)/20:0); PE(22:1(13Z)/20:1(11Z)); PE(22:1(13Z)/20:2(11Z,14Z)); PE(22:1(13Z)/20:3(5Z,8Z,11Z)); PE(22:1(13Z)/20:3(8Z,11Z,14Z)); PE(22:1(13Z)/20:4(5Z,8Z,11Z,14Z)); PE(22:1(13Z)/20:4(8Z,11Z,14Z,17Z)); PE(22:1(13Z)/20:5(5Z,8Z,11Z,14Z,17Z)); PE(22:1(13Z)/22:0); PE(22:1(13Z)/22:1(13Z)); PE(22:1(13Z)/22:2(13Z,16Z)); PE(22:1(13Z)/22:4(7Z,10Z,13Z,16Z)); PE(22:1(13Z)/22:5(4Z,7Z,10Z,13Z,16Z)); PE(22:1(13Z)/22:5(7Z,10Z,13Z,16Z,19Z)); PE(22:1(13Z)/22:6(4Z,7Z,10Z,13Z,16Z,19Z)); PE(22:1(13Z)/24:0); PE(22:1(13Z)/24:1(15Z)); PE(22:1(13Z)/P-16:0); PE(22:1(13Z)/P-18:0); PE(22:1(13Z)/P-18:1(11Z)); PE(22:1(13Z)/P-18:1(9Z)); PE(22:2(13Z,16Z)/14:0); PE(22:2(13Z,16Z)/14:1(9Z)); PE(22:2(13Z,16Z)/15:0); PE(22:2(13Z,16Z)/16:0); PE(22:2(13Z,16Z)/16:1(9Z)); PE(22:2(13Z,16Z)/18:0); PE(22:2(13Z,16Z)/18:1(11Z)); PE(22:2(13Z,16Z)/18:1(9Z)); PE(22:2(13Z,16Z)/18:2(9Z,12Z)); PE(22:2(13Z,16Z)/18:3(6Z,9Z,12Z)); PE(22:2(13Z,16Z)/18:3(9Z,12Z,15Z)); PE(22:2(13Z,16Z)/18:4(6Z,9Z,12Z,15Z)); PE(22:2(13Z,16Z)/20:0); PE(22:2(13Z,16Z)/20:1(11Z)); PE(22:2(13Z,16Z)/20:2(11Z,14Z)); PE(22:2(13Z,16Z)/20:3(5Z,8Z,11Z)); PE(22:2(13Z,16Z)/20:3(8Z,11Z,14Z)); PE(22:2(13Z,16Z)/20:4(5Z,8Z,11Z,14Z)); PE(22:2(13Z,16Z)/20:4(8Z,11Z,14Z,17Z)); PE(22:2(13Z,16Z)/20:5(5Z,8Z,11Z,14Z,17Z)); PE(22:2(13Z,16Z)/22:0); PE(22:2(13Z,16Z)/22:1(13Z)); PE(22:2(13Z,16Z)/22:2(13Z,16Z)); PE(22:2(13Z,16Z)/22:4(7Z,10Z,13Z,16Z)); PE(22:2(13Z,16Z)/22:5(4Z,7Z,10Z,13Z,16Z)); PE(22:2(13Z,16Z)/22:5(7Z,10Z,13Z,16Z,19Z)); PE(22:2(13Z,16Z)/22:6(4Z,7Z,10Z,13Z,16Z,19Z)); PE(22:2(13Z,16Z)/24:0); PE(22:2(13Z,16Z)/24:1(15Z)); PE(22:2(13Z,16Z)/P-16:0); PE(22:2(13Z,16Z)/P-18:0); PE(22:2(13Z,16Z)/P-18:1(11Z)); PE(22:2(13Z,16Z)/P-18:1(9Z)); PE(22:4(7Z,10Z,13Z,16Z)/14:0); PE(22:4(7Z,10Z,13Z,16Z)/14:1(9Z)); PE(22:4(7Z,10Z,13Z,16Z)/15:0); PE(22:4(7Z,10Z,13Z,16Z)/16:0); PE(22:4(7Z,10Z,13Z,16Z)/16:1(9Z)); PE(22:4(7Z,10Z,13Z,16Z)/18:0); PE(22:4(7Z,10Z,13Z,16Z)/18:1(11Z)); PE(22:4(7Z,10Z,13Z,16Z)/18:1(9Z)); PE(22:4(7Z,10Z,13Z,16Z)/18:2(9Z,12Z)); PE(22:4(7Z,10Z,13Z,16Z)/18:3(6Z,9Z,12Z)); PE(22:4(7Z,10Z,13Z,16Z)/18:3(9Z,12Z,15Z)); PE(22:4(7Z,10Z,13Z,16Z)/18:4(6Z,9Z,12Z,15Z)); PE(22:4(7Z,10Z,13Z,16Z)/20:0); PE(22:4(7Z,10Z,13Z,16Z)/20:1(11Z)); PE(22:4(7Z,10Z,13Z,16Z)/20:2(11Z,14Z)); PE(22:4(7Z,10Z,13Z,16Z)/20:3(5Z,8Z,11Z)); PE(22:4(7Z,10Z,13Z,16Z)/20:4(5Z,8Z,11Z,14Z)); PE(22:4(7Z,10Z,13Z,16Z)/20:4(8Z,11Z,14Z,17Z)); PE(22:4(7Z,10Z,13Z,16Z)/20:5(5Z,8Z,11Z,14Z,17Z)); PE(22:4(7Z,10Z,13Z,16Z)/22:0); PE(22:4(7Z,10Z,13Z,16Z)/22:1(13Z)); PE(22:4(7Z,10Z,13Z,16Z)/22:2(13Z,16Z)); PE(22:4(7Z,10Z,13Z,16Z)/22:4(7Z,10Z,13Z,16Z)); PE(22:4(7Z,10Z,13Z,16Z)/22:5(4Z,7Z,10Z,13Z,16Z)); PE(22:4(7Z,10Z,13Z,16Z)/22:5(7Z,10Z,13Z,16Z,19Z)); PE(22:4(7Z,10Z,13Z,16Z)/22:6(4Z,7Z,10Z,13Z,16Z,19Z)); PE(22:4(7Z,10Z,13Z,16Z)/24:0); PE(22:4(7Z,10Z,13Z,16Z)/24:1(15Z)); PE(22:4(7Z,10Z,13Z,16Z)/20:3(8Z,11Z,14Z)); PE(22:4(7Z,10Z,13Z,16Z)/P-16:0); PE(22:4(7Z,10Z,13Z,16Z)/P-18:0); PE(22:4(7Z,10Z,13Z,16Z)/P-18:1(11Z)); PE(22:4(7Z,10Z,13Z,16Z)/P-18:1(9Z)); PE(22:5(4Z,7Z,10Z,13Z,16Z)/14:0); PE(22:5(4Z,7Z,10Z,13Z,16Z)/14:1(9Z)); PE(22:5(4Z,7Z,10Z,13Z,16Z)/15:0); PE(22:5(4Z,7Z,10Z,13Z,16Z)/16:0); PE(22:5(4Z,7Z,10Z,13Z,16Z)/16:1(9Z)); PE(22:5(4Z,7Z,10Z,13Z,16Z)/18:0); PE(22:5(4Z,7Z,10Z,13Z,16Z)/18:1(11Z)); PE(22:5(4Z,7Z,10Z,13Z,16Z)/18:1(9Z)); PE(22:5(4Z,7Z,10Z,13Z,16Z)/18:2(9Z,12Z)); PE(22:5(4Z,7Z,10Z,13Z,16Z)/18:3(6Z,9Z,12Z)); PE(22:5(4Z,7Z,10Z,13Z,16Z)/18:3(9Z,12Z,15Z)); PE(22:5(4Z,7Z,10Z,13Z,16Z)/18:4(6Z,9Z,12Z,15Z)); PE(22:5(4Z,7Z,10Z,13Z,16Z)/20:0); PE(22:5(4Z,7Z,10Z,13Z,16Z)/20:1(11Z)); PE(22:5(4Z,7Z,10Z,13Z,16Z)/20:2(11Z,14Z)); PE(22:5(4Z,7Z,10Z,13Z,16Z)/20:3(5Z,8Z,11Z)); PE(22:5(4Z,7Z,10Z,13Z,16Z)/20:3(8Z,11Z,14Z)); PE(22:5(4Z,7Z,10Z,13Z,16Z)/20:4(5Z,8Z,11Z,14Z)); PE(22:5(4Z,7Z,10Z,13Z,16Z)/20:4(8Z,11Z,14Z,17Z)); PE(22:5(4Z,7Z,10Z,13Z,16Z)/20:5(5Z,8Z,11Z,14Z,17Z)); PE(22:5(4Z,7Z,10Z,13Z,16Z)/22:0); PE(22:5(4Z,7Z,10Z,13Z,16Z)/22:1(13Z)); PE(22:5(4Z,7Z,10Z,13Z,16Z)/22:2(13Z,16Z)); PE(22:5(4Z,7Z,10Z,13Z,16Z)/22:4(7Z,10Z,13Z,16Z)); PE(22:5(4Z,7Z,10Z,13Z,16Z)/22:5(4Z,7Z,10Z,13Z,16Z)); PE(22:5(4Z,7Z,10Z,13Z,16Z)/22:5(7Z,10Z,13Z,16Z,19Z)); PE(22:5(4Z,7Z,10Z,13Z,16Z)/22:6(4Z,7Z,10Z,13Z,16Z,19Z)); PE(22:5(4Z,7Z,10Z,13Z,16Z)/24:0); PE(22:5(4Z,7Z,10Z,13Z,16Z)/24:1(15Z)); PE(22:5(4Z,7Z,10Z,13Z,16Z)/P-16:0); PE(22:5(4Z,7Z,10Z,13Z,16Z)/P-18:0); PE(22:5(4Z,7Z,10Z,13Z,16Z)/P-18:1(11Z)); PE(22:5(4Z,7Z,10Z,13Z,16Z)/P-18:1(9Z)); PE(22:5(7Z,10Z,13Z,16Z,19Z)/14:0); PE(22:5(7Z,10Z,13Z,16Z,19Z)/14:1(9Z)); PE(22:5(7Z,10Z,13Z,16Z,19Z)/15:0); PE(22:5(7Z,10Z,13Z,16Z,19Z)/16:0); PE(22:5(7Z,10Z,13Z,16Z,19Z)/16:1(9Z)); PE(22:5(7Z,10Z,13Z,16Z,19Z)/18:0); PE(22:5(7Z,10Z,13Z,16Z,19Z)/18:1(11Z)); PE(22:5(7Z,10Z,13Z,16Z,19Z)/18:1(9Z)); PE(22:5(7Z,10Z,13Z,16Z,19Z)/18:2(9Z,12Z)); PE(22:5(7Z,10Z,13Z,16Z,19Z)/18:3(6Z,9Z,12Z)); PE(22:5(7Z,10Z,13Z,16Z,19Z)/18:3(9Z,12Z,15Z)); PE(22:5(7Z,10Z,13Z,16Z,19Z)/18:4(6Z,9Z,12Z,15Z)); PE(22:5(7Z,10Z,13Z,16Z,19Z)/20:0); PE(22:5(7Z,10Z,13Z,16Z,19Z)/20:1(11Z)); PE(22:5(7Z,10Z,13Z,16Z,19Z)/20:2(11Z,14Z)); PE(22:5(7Z,10Z,13Z,16Z,19Z)/20:3(5Z,8Z,11Z)); PE(22:5(7Z,10Z,13Z,16Z,19Z)/20:3(8Z,11Z,14Z)); PE(22:5(7Z,10Z,13Z,16Z,19Z)/20:4(5Z,8Z,11Z,14Z)); PE(22:5(7Z,10Z,13Z,16Z,19Z)/20:4(8Z,11Z,14Z,17Z)); PE(22:5(7Z,10Z,13Z,16Z,19Z)/20:5(5Z,8Z,11Z,14Z,17Z)); PE(22:5(7Z,10Z,13Z,16Z,19Z)/22:0); PE(22:5(7Z,10Z,13Z,16Z,19Z)/22:1(13Z)); PE(22:5(7Z,10Z,13Z,16Z,19Z)/22:2(13Z,16Z)); PE(22:5(7Z,10Z,13Z,16Z,19Z)/22:4(7Z,10Z,13Z,16Z)); PE(22:5(7Z,10Z,13Z,16Z,19Z)/22:5(4Z,7Z,10Z,13Z,16Z)); PE(22:5(7Z,10Z,13Z,16Z,19Z)/22:5(7Z,10Z,13Z,16Z,19Z)); PE(22:5(7Z,10Z,13Z,16Z,19Z)/22:6(4Z,7Z,10Z,13Z,16Z,19Z)); PE(22:5(7Z,10Z,13Z,16Z,19Z)/24:0); PE(22:5(7Z,10Z,13Z,16Z,19Z)/24:1(15Z)); PE(22:5(7Z,10Z,13Z,16Z,19Z)/P-16:0); PE(22:5(7Z,10Z,13Z,16Z,19Z)/P-18:0); PE(22:5(7Z,10Z,13Z,16Z,19Z)/P-18:1(11Z)); PE(22:5(7Z,10Z,13Z,16Z,19Z)/P-18:1(9Z)); PE(22:6(4Z,7Z,10Z,13Z,16Z,19Z)/14:0); PE(22:6(4Z,7Z,10Z,13Z,16Z,19Z)/14:1(9Z)); PE(22:6(4Z,7Z,10Z,13Z,16Z,19Z)/15:0); PE(22:6(4Z,7Z,10Z,13Z,16Z,19Z)/16:0); PE(22:6(4Z,7Z,10Z,13Z,16Z,19Z)/16:1(9Z)); PE(22:6(4Z,7Z,10Z,13Z,16Z,19Z)/18:0); PE(22:6(4Z,7Z,10Z,13Z,16Z,19Z)/18:1(11Z)); PE(22:6(4Z,7Z,10Z,13Z,16Z,19Z)/18:1(9Z)); PE(22:6(4Z,7Z,10Z,13Z,16Z,19Z)/18:2(9Z,12Z)); PE(22:6(4Z,7Z,10Z,13Z,16Z,19Z)/18:3(6Z,9Z,12Z)); PE(22:6(4Z,7Z,10Z,13Z,16Z,19Z)/18:3(9Z,12Z,15Z)); PE(22:6(4Z,7Z,10Z,13Z,16Z,19Z)/18:4(6Z,9Z,12Z,15Z)); PE(22:6(4Z,7Z,10Z,13Z,16Z,19Z)/20:0); PE(22:6(4Z,7Z,10Z,13Z,16Z,19Z)/20:1(11Z)); PE(22:6(4Z,7Z,10Z,13Z,16Z,19Z)/20:2(11Z,14Z)); PE(22:6(4Z,7Z,10Z,13Z,16Z,19Z)/20:3(5Z,8Z,11Z)); PE(22:6(4Z,7Z,10Z,13Z,16Z,19Z)/20:3(8Z,11Z,14Z)); PE(22:6(4Z,7Z,10Z,13Z,16Z,19Z)/20:4(5Z,8Z,11Z,14Z)); PE(22:6(4Z,7Z,10Z,13Z,16Z,19Z)/20:4(8Z,11Z,14Z,17Z)); PE(22:6(4Z,7Z,10Z,13Z,16Z,19Z)/20:5(5Z,8Z,11Z,14Z,17Z)); PE(22:6(4Z,7Z,10Z,13Z,16Z,19Z)/22:0); PE(22:6(4Z,7Z,10Z,13Z,16Z,19Z)/22:1(13Z)); PE(22:6(4Z,7Z,10Z,13Z,16Z,19Z)/22:2(13Z,16Z)); PE(22:6(4Z,7Z,10Z,13Z,16Z,19Z)/22:4(7Z,10Z,13Z,16Z)); PE(22:6(4Z,7Z,10Z,13Z,16Z,19Z)/22:5(4Z,7Z,10Z,13Z,16Z)); PE(22:6(4Z,7Z,10Z,13Z,16Z,19Z)/22:5(7Z,10Z,13Z,16Z,19Z)); PE(22:6(4Z,7Z,10Z,13Z,16Z,19Z)/22:6(4Z,7Z,10Z,13Z,16Z,19Z)); PE(22:6(4Z,7Z,10Z,13Z,16Z,19Z)/24:0); PE(22:6(4Z,7Z,10Z,13Z,16Z,19Z)/24:1(15Z)); PE(22:6(4Z,7Z,10Z,13Z,16Z,19Z)/P-16:0); PE(22:6(4Z,7Z,10Z,13Z,16Z,19Z)/P-18:0); PE(22:6(4Z,7Z,10Z,13Z,16Z,19Z)/P-18:1(11Z)); PE(22:6(4Z,7Z,10Z,13Z,16Z,19Z)/P-18:1(9Z)); PE(24:0/14:0); PE(24:0/14:1(9Z)); PE(24:0/15:0); PE(24:0/16:0); PE(24:0/16:1(9Z)); PE(24:0/18:0); PE(24:0/18:1(11Z)); PE(24:0/18:1(9Z)); PE(24:0/18:2(9Z,12Z)); PE(24:0/18:3(6Z,9Z,12Z)); PE(24:0/18:3(9Z,12Z,15Z)); PE(24:0/18:4(6Z,9Z,12Z,15Z)); PE(24:0/20:0); PE(24:0/20:1(11Z)); PE(24:0/20:2(11Z,14Z)); PE(24:0/20:3(5Z,8Z,11Z)); PE(24:0/20:3(8Z,11Z,14Z)); PE(24:0/20:4(5Z,8Z,11Z,14Z)); PE(24:0/20:4(8Z,11Z,14Z,17Z)); PE(24:0/20:5(5Z,8Z,11Z,14Z,17Z)); PE(24:0/22:0); PE(24:0/22:1(13Z)); PE(24:0/22:2(13Z,16Z)); PE(24:0/22:4(7Z,10Z,13Z,16Z)); PE(24:0/22:5(4Z,7Z,10Z,13Z,16Z)); PE(24:0/22:5(7Z,10Z,13Z,16Z,19Z)); PE(24:0/22:6(4Z,7Z,10Z,13Z,16Z,19Z)); PE(24:0/24:0); PE(24:0/24:1(15Z)); PE(24:0/P-16:0); PE(24:0/P-18:0); PE(24:0/P-18:1(11Z)); PE(24:0/P-18:1(9Z)); PE(24:1(15Z)/14:0); PE(24:1(15Z)/14:1(9Z)); PE(24:1(15Z)/15:0); PE(24:1(15Z)/16:0); PE(24:1(15Z)/16:1(9Z)); PE(24:1(15Z)/18:0); PE(24:1(15Z)/18:1(11Z)); PE(24:1(15Z)/18:1(9Z)); PE(24:1(15Z)/18:2(9Z,12Z)); PE(24:1(15Z)/18:3(6Z,9Z,12Z)); PE(24:1(15Z)/18:3(9Z,12Z,15Z)); PE(24:1(15Z)/18:4(6Z,9Z,12Z,15Z)); PE(24:1(15Z)/20:0); PE(24:1(15Z)/20:1(11Z)); PE(24:1(15Z)/20:2(11Z,14Z)); PE(24:1(15Z)/20:3(5Z,8Z,11Z)); PE(24:1(15Z)/20:3(8Z,11Z,14Z)); PE(24:1(15Z)/20:4(5Z,8Z,11Z,14Z)); PE(24:1(15Z)/20:4(8Z,11Z,14Z,17Z)); PE(24:1(15Z)/20:5(5Z,8Z,11Z,14Z,17Z)); PE(24:1(15Z)/22:0); PE(24:1(15Z)/22:1(13Z)); PE(24:1(15Z)/22:2(13Z,16Z)); PE(24:1(15Z)/22:4(7Z,10Z,13Z,16Z)); PE(24:1(15Z)/22:5(4Z,7Z,10Z,13Z,16Z)); PE(24:1(15Z)/22:5(7Z,10Z,13Z,16Z,19Z)); PE(24:1(15Z)/22:6(4Z,7Z,10Z,13Z,16Z,19Z)); PE(24:1(15Z)/24:0); PE(24:1(15Z)/24:1(15Z)); PE(24:1(15Z)/P-16:0); PE(24:1(15Z)/P-18:0); PE(24:1(15Z)/P-18:1(11Z)); PE(24:1(15Z)/P-18:1(9Z)); PA(16:0/16:0); PA(16:0/18:1(11Z)); PA(16:0/18:1(9Z)); PA(16:0/18:2(9Z,12Z)); PA(18:0/18:2(9Z,12Z)); PA(18:1(11Z)/18:1(11Z)); PA(18:1(11Z)/18:1(9Z)); PA(18:1(9Z)/18:1(11Z)); PA(18:1(9Z)/18:1(9Z)); PC(20:3(8Z,11Z,14Z)/20:1(11Z)); PC(22:1(13Z)/18:1(11Z)); PC(P-16:0/14:0); PC(P-16:0/14:1(9Z)); PC(P-16:0/15:0); PC(P-16:0/16:0); PC(P-16:0/16:1(9Z)); PC(P-16:0/18:0); PC(P-16:0/18:1(11Z)); PC(P-16:0/18:1(9Z)); PC(P-16:0/18:2(9Z,12Z)); PC(P-16:0/18:3(6Z,9Z,12Z)); PC(P-16:0/18:3(9Z,12Z,15Z)); PC(P-16:0/18:4(6Z,9Z,12Z,15Z)); PC(P-16:0/20:0); PC(P-16:0/20:1(11Z)); PC(P-16:0/20:2(11Z,14Z)); PC(P-16:0/20:3(5Z,8Z,11Z)); PC(P-16:0/20:3(8Z,11Z,14Z)); PC(P-16:0/20:4(5Z,8Z,11Z,14Z))

Protein: Probable phospholipid-transporting ATPase IM (gene ATP8B4, UniProt Q8TF62, HMDBP01463, locus 15q21.2); also called ATPase class I type 8B member 4 (part 3 of 22)